Squalene and cholesterol synthesis in Staphylococcus aureus M0468
Subsystem of AGORA2 Staphylococcus aureus M0468, a genome-scale metabolic model of Staphylococcus aureus M0468, version 2.01. It holds 5 reactions and 5 genes.

1. Hydroxymethylglutaryl CoA synthase (HMGCOAS), EC 2.3.3.10
   CoA + H+ + Hydroxymethylglutaryl-CoA <=> Acetoacetyl-CoA + Acetyl-CoA + H2O  (cytosol)
   Genes: U17_RS14695

2. Mevalonate Kinase (ATP) Cytosol (MEVK1c)
   ATP + (R)-mevalonate => (R)-5-phosphonatomevalonate(3-) + ADP + H+  (cytosol)
   Genes: U17_RS03755

3. Phosphomevalonate Kinase, Cytosol (PMEVKc)
   (R)-5-phosphonatomevalonate(3-) + ATP => (R)-5-Diphosphomevalonate + ADP  (cytosol)
   Genes: U17_RS03765

4. Diphosphomevalonate Decarboxylase, Cytosol (DPMVDc)
   (R)-5-Diphosphomevalonate + ATP => ADP + CO2 + Isopentenyl diphosphate + phosphate  (cytosol)
   Genes: U17_RS03760

5. Isopentenyl-Diphosphate D-Isomerase (IPDDI), EC 5.3.3.2
   Isopentenyl diphosphate <=> Dimethylallyl diphosphate  (cytosol)
   Genes: U17_RS13565

Genes: U17_RS03760, U17_RS14695, U17_RS13565, U17_RS03755, U17_RS03765